Path2Models BMID000000141778: Reactions with no subsystem (part 4 of 4)
Organism: Desulfurobacterium thermolithotrophum (strain DSM 11699 / BSA)
516 reactions and 270 genes.

- H(+) + NADPH + a trans-Δ2-decenoyl-[acp] <-> NADP(+) + a decanoyl-[acp] in the intracellular. MNXR23872_i (EC 1.3.1.39), no gene assigned.
- a stearoyl-[acp] + NADP(+) <-> a trans-octadec-2-enoyl-[acp] + NADPH + H(+) in the intracellular. RXN3O-5293, no gene assigned.
- H(+) + NADH(2-) + a trans-octadec-2-enoyl-[acp] <-> a stearoyl-[acp] + NAD(+) in the intracellular. MNXR23934_i (EC 1.3.1.9), no gene assigned.
- H(+) + NADH(2-) + a trans hex-2-enoyl-[acp] <-> a hexanoyl-[acp] + NAD(+) in the intracellular. MNXR23949_i (EC 1.3.1.9), no gene assigned.
- phytenate: C20H37O2 + ATP + CoA <-> phytenoyl-CoA: C41H68N7O17P3S + AMP + diphosphate(3-) in the intracellular. RXN66-480, encoded by MetaCyc_GHGF_450_MONOMER.
- pristanate + CoA + ATP <-> pristanoyl-CoA + diphosphate(3-) + AMP in the intracellular. RXN66-484, no gene assigned.
- diphosphate(3-) + AMP + 3-[(3aS,4S,7aS)-7a-methyl-1,5-dioxo-octahydro-1H-inden-4-yl]propanoyl-CoA <-> CoA + ATP + 9,17-dioxo-1,2,3,4,10,19-hexanorandrostan-5-oate in the intracellular. MNXR22341_i (EC 6.2.1.3), encoded by MetaCyc_GHGF_450_MONOMER.
- ATP + messenger RNA <-> diphosphate(3-) + messenger RNA in the intracellular. MNXR62071_i (EC 2.7.7.19), encoded by MetaCyc_GHGF_400_MONOMER or MetaCyc_GHGF_1301_MONOMER.
- 2 H(+) + 3-oxocholest-4-en-26-oate + CoA + ATP <-> diphosphate(3-) + AMP + 3-oxocholest-4-en-26-oyl-CoA in the intracellular. MNXR62670_i (EC 6.2.1.3), encoded by MetaCyc_GHGF_450_MONOMER.
- diphosphate(3-) + AMP + a tRNA 2-thiouridine34 + a [TusE sulfur carrier protein]-L-cysteine <-> a tRNA uridine34 + a [TusE sulfur carrier protein]-S-sulfanylcysteine + ATP in the intracellular. MNXR24126_i, encoded by MetaCyc_GHGF_1282_MONOMER.
- H(+) + diphosphate(3-) + GTP <-> H(+) + guanosine 3'-diphosphate 5'-triphosphate + H2O in the intracellular. MNXR63945_i (EC 3.1.7.2), encoded by MetaCyc_GHGF_11_MONOMER.
- Dimethylallyl diphosphate + polynucleotide <-> diphosphate(3-) + a tRNA containing N6-dimethylallyladenosine in the intracellular. MNXR63935_i (EC 2.5.1.75), encoded by MetaCyc_GHGF_310_MONOMER.
- diphosphate(3-) + RNA <-> RNA + ribonucleoside triphosphate in the intracellular. MNXR14612_i (EC 2.7.7.48, 2.7.7.6), encoded by MetaCyc_GHGF_152_MONOMER or MetaCyc_GHGF_153_MONOMER or MetaCyc_GHGF_225_MONOMER.
- RNA + ribonucleoside diphosphate <-> RNA + phosphate in the intracellular. MNXR17217_i (EC 2.7.7.56, 2.7.7.8), encoded by MetaCyc_GHGF_186_MONOMER or MetaCyc_GHGF_13_MONOMER.
- H2O + ribonucleoside triphosphate <-> 2 H(+) + ribonucleoside diphosphate + phosphate in the intracellular. NTP phosphohydrolase (EC 3.6.1.15, 3.6.4.13), encoded by MetaCyc_GHGF_14_MONOMER.
- H(+) + ATP + ribonucleoside diphosphate <-> ribonucleoside triphosphate + ADP in the intracellular. ATP:nucleoside-diphosphate phosphotransferase (EC 2.7.4.6), encoded by MetaCyc_GHGF_1121_MONOMER.
- 2 diphosphate(3-) + c-di-GMP(2-) <-> 2 GTP in the intracellular. GTP:GTP guanylyltransferase (EC 2.7.7.65), encoded by MetaCyc_GHGF_44_MONOMER or MetaCyc_GHGF_176_MONOMER or MetaCyc_GHGF_499_MONOMER or MetaCyc_GHGF_524_MONOMER or MetaCyc_GHGF_549_MONOMER or MetaCyc_GHGF_597_MONOMER or MetaCyc_GHGF_680_MONOMER or MetaCyc_GHGF_1153_MONOMER.
- 2 H(+) + diphosphate(3-) + AMP + a [tRNAIle2]-2-lysidine34 <-> a [tRNAIle2]-cytidine34 + ATP + L-lysinium(1+) in the intracellular. MNXR63196_i (EC 6.3.4.19), encoded by MetaCyc_GHGF_1066_MONOMER.
- a carboxy-adenylated small subunit of molybdopterin synthase + diphosphate(3-) <-> a small subunit of molybdopterin synthase + ATP in the intracellular. MNXR21418_i (EC 2.7.7.80), no gene assigned.
- 2 a small subunit of molybdopterin synthase + molybdopterin(3-) <-> 2 a thiocarboxylated small subunit of molybdopterin synthase + precursor Z + H2O in the intracellular. MNXR63500_i (EC 2.8.1.12), encoded by MetaCyc_GHGF_848_MONOMER.
- a carboxy-adenylated small subunit of molybdopterin synthase + an [L-cysteine desulfurase]-S-sulfanyl-L-cysteine <-> a thiocarboxylated small subunit of molybdopterin synthase + AMP + an L-cysteine desulfurase in the intracellular. MNXR22178_i (EC 2.8.1.11), no gene assigned.
- L-cysteine zwitterion + an L-cysteine desulfurase <-> L-alanine zwitterion + an [L-cysteine desulfurase]-S-sulfanyl-L-cysteine in the intracellular. MNXR24160_i (EC 2.8.1.7), no gene assigned.
- diphosphate(3-) + precursor Z <-> GTP in the intracellular. MNXR9544_i (EC 4.1.99.18), encoded by MetaCyc_GHGF_851_MONOMER.
- H(+) + ATP + molybdopterin(3-) <-> diphosphate(3-) + adenylyl-molybdopterin in the intracellular. MNXR63502_i (EC 2.7.7.75), encoded by MetaCyc_GHGF_850_MONOMER.
- H(+) + molybdic acid + adenylyl-molybdopterin <-> 3 H(+) + AMP + H2O + MoO2-molybdopterin cofactor in the intracellular. adenylyl-molybdopterin:molybdate molybdate transferase (AMP-forming) (EC 2.10.1.1), encoded by MetaCyc_GHGF_852_MONOMER.
- H(+) + MoO2-molybdopterin cofactor + GTP <-> diphosphate(3-) + Mo(VI)-molybdopterin guanine dinucleotide in the intracellular. MNXR63860_i (EC 2.7.7.77), encoded by MetaCyc_GHGF_854_MONOMER.
- a biotinylated [BCCP monomer] + diphosphate(3-) + AMP <-> a [biotin-carboxyl-carrier protein monomer] + ATP + biotin in the intracellular. MNXR20176_i (EC 6.3.4.15), encoded by MetaCyc_GHGF_1115_MONOMER.
- L-glutamate + N-acetylglutaminylglutamine amide <-> L-glutamine zwitterion + N-acetylglutaminylglutamine in the intracellular. MNXR63001_i, encoded by MetaCyc_GHGF_546_MONOMER or MetaCyc_GHGF_685_MONOMER.
- 2 H2O + 2 ATP + 2 L-glutamine zwitterion + cobyrinate <-> 3 H(+) + 2 ADP + 2 L-glutamate + 2 phosphate + cob(II)yrinic acid a,c diamide(4-) in the intracellular. MNXR63614_i (EC 6.3.5.11), encoded by MetaCyc_GHGF_1260_MONOMER.
- a 5,10-methylene-tetrahydrofolate + ATP + L-glutamate <-> a 5,10-methylene-tetrahydrofolate + ADP + phosphate in the intracellular. MNXR37935_i (EC 6.3.2.17), encoded by MetaCyc_GHGF_1386_MONOMER.
- ATP + an N10-formyl-tetrahydrofolate + L-glutamate <-> ADP + an N10-formyl-tetrahydrofolate + phosphate in the intracellular. MNXR37110_i (EC 6.3.2.17), encoded by MetaCyc_GHGF_1386_MONOMER.
- a tetrahydrofolate-glutamate + ATP + L-glutamate <-> a tetrahydrofolate-glutamate + ADP + phosphate in the intracellular. MNXR37108_i (EC 6.3.2.17), encoded by MetaCyc_GHGF_1386_MONOMER.
- (5-hydroxyindol-3-yl)acetaldehyde + L-cysteine zwitterion <-> 5-hydroxyindole thiazolidine carboxylate + H2O in the intracellular. MNXR21031_i, no gene assigned.
- nitroethane + dioxygen <-> nitrite + acetaldehyde + MNXM9214_i in the intracellular. MNXR19333_i (EC 1.13.12.16), encoded by MetaCyc_GHGF_1235_MONOMER.
- 4-fluoro-L-threonine zwitterion + acetaldehyde <-> L-threonine zwitterion + fluoroacetaldehyde in the intracellular. fluoroacetaldehyde:L-threonine aldehydetransferase (EC 2.2.1.8), encoded by MetaCyc_GHGF_866_MONOMER.
- H2O + a peptide with a leader sequence <-> a leader sequence + a peptide in the intracellular. MNXR61786_i (EC 3.4.21.89), encoded by MetaCyc_GHGF_75_MONOMER.
- H2O + a peptide <-> an L-amino acid + a peptide in the intracellular. MNXR61739_i (EC 3.4.11.1, 3.4.11.14, 3.4.11.16, 3.4.11.9, 3.4.16.5, 3.4.17.1, 3.4.17.18, 3.4.17.19), encoded by MetaCyc_GHGF_827_MONOMER.
- H2O + formyl-L-methionyl peptide <-> H(+) + formate + methionyl peptide in the intracellular. Formyl-L-methionyl peptide amidohydrolase (EC 3.5.1.88), encoded by MetaCyc_GHGF_475_MONOMER.
- 2 H(+) + 2 a reduced c-type cytochrome + pyruvate <-> 2 ferricytochrome c + (R)-lactate in the intracellular. MNXR61920_i (EC 1.1.2.4), encoded by MetaCyc_GHGF_572_MONOMER.
- 2 H2O + 2 ferricytochrome c <-> 2 a reduced c-type cytochrome + hydrogen peroxide in the intracellular. MNXR61915_i (EC 1.11.1.5), encoded by MetaCyc_GHGF_250_MONOMER.
- 4-methyl-5-(2-phosphonatooxyethyl)thiazole(2-) <-> C15815 + 1-deoxy-D-xylulose 5-phosphate(2-) + L-tyrosine zwitterion in the intracellular. R07464, encoded by Dester_0144.
- isocitrate(3-) <-> citrate in the intracellular. citrate hydroxymutase (EC 4.2.1.3), encoded by Dester_1137.
- (2S)-2-isopropylmalate(2-) <-> (2R,3S)-3-isopropylmalate(2-) in the intracellular. 3-isopropylmalate dehydratase (EC 4.2.1.33), encoded by Dester_1381 or Dester_1172 or MetaCyc_GHGF_1419_MONOMER.
- H(+) + ADP + (heptosyl)2-Kdo2-lipid A <-> ADP-L-glycero-beta-D-manno-heptose + heptosyl-Kdo2-lipid A in the intracellular. MNXR37951_i (EC 2.-.-.-), encoded by MetaCyc_GHGF_831_MONOMER.
- D-arabinose 5-phosphate <-> D-ribulose 5-phosphate(2-) in the intracellular. D-arabinose-5-phosphate aldose-ketose-isomerase (EC 5.3.1.13), encoded by MetaCyc_GHGF_635_MONOMER.
- ADP + single-stranded DNA + phosphate <-> a supercoiled duplex DNA + ATP in the intracellular. MNXR63871_i, encoded by MetaCyc_GHGF_97_MONOMER or MetaCyc_GHGF_1310_MONOMER or MetaCyc_GHGF_1502_MONOMER or MetaCyc_GHGF_1572_MONOMER.
- (6R)-5,10-methenyltetrahydrofolate + ADP + phosphate <-> (6S)-5-formyltetrahydrofolate(2-) + ATP in the intracellular. MNXR2316_i (EC 6.3.3.2), encoded by MetaCyc_GHGF_652_MONOMER.
- H2O + a nucleoside 2',3'-cyclic phosphate <-> H(+) + nucleoside 3'-phosphate in the intracellular. Nucleoside-2',3'-cyclic-phosphate 3'-nucleotidohydrolase (EC 3.1.4.16), encoded by MetaCyc_GHGF_651_MONOMER.
- H2O + nucleoside 3'-phosphate <-> ribonucleoside + phosphate in the intracellular. 3'-Ribonucleotide phosphohydrolase (EC 3.1.3.31, 3.1.3.6), encoded by MetaCyc_GHGF_1580_MONOMER.
- H(+) + ADP + a protein-L-tyrosine phosphate <-> ATP + a [protein]-L-tyrosine in the intracellular. MNXR19561_i (EC 2.7.10.1, 2.7.10.2), encoded by MetaCyc_GHGF_640_MONOMER.
- selenophosphate + tRNA containing 5-methylaminomethyl-2-thiouridylate <-> tRNA containing 5-methylaminomethyl-2-selenouridine + unknown in the intracellular. MNXR24134_i, encoded by MetaCyc_GHGF_598_MONOMER.
- H2O + salicyl-6-hydroxy-2-cyclohexene-on-oyl <-> H(+) + salicyl alcohol + 6-hydroxy-2-cyclohexen-one-carboxylate in the intracellular. MNXR22021_i (EC 3.1.1.1), encoded by MetaCyc_GHGF_1562_MONOMER.
- H2O + benzyl-6-hydroxy-2-cyclohexene-on-oyl <-> H(+) + benzyl alcohol + 6-hydroxy-2-cyclohexen-one-carboxylate in the intracellular. MNXR22022_i (EC 3.1.1.1), encoded by MetaCyc_GHGF_1562_MONOMER.
- H2O + methyl (-)-jasmonate <-> H(+) + methanol + jasmonate in the intracellular. MNXR62209_i (EC 3.1.1.1), encoded by MetaCyc_GHGF_1562_MONOMER.
- H(+) + methanol + indole-3-acetate <-> methyl indole-3-acetate + H2O in the intracellular. MNXR21002_i (EC 3.1.1.1), encoded by MetaCyc_GHGF_1562_MONOMER.
- H(+) + methanol + salicylate <-> methyl salicylate + H2O in the intracellular. MNXR24752_i (EC 3.1.1.1), encoded by MetaCyc_GHGF_1562_MONOMER.
- DNA combined with exogenous DNA to form a recombinational junction <-> resolution of recombinational junction formation of two intact strands in the intracellular. MNXR19655_i (EC 3.1.22.4), encoded by MetaCyc_GHGF_505_MONOMER.
- 5-methyl-5,6,7,8-tetrahydromethanopterin + an oxidized factor F420 <-> a reduced cofactor F420 + 5,10-methylenetetrahydromethanopterin(3-) in the intracellular. MNXR20547_i (EC 1.5.99.11), encoded by MetaCyc_GHGF_1554_MONOMER.
- 4 H2O + 2 a peptidoglycan dimer (mycobacteria) <-> H(+) + a peptidoglycan with D,D cross-links (mycobacteria) + 4 D-alanine zwitterion + ω, mono-trans,octa-cis-decaprenyl diphosphate in the intracellular. MNXR21182_i, encoded by MetaCyc_GHGF_1195_MONOMER.
- H(+) + ω, mono-trans,octa-cis-decaprenyl diphosphate + a peptidoglycan dimer (mycobacteria) <-> 2 N-acetylglucosamine--N-acetylmuramyl-(pentapeptide) pyrophosphoryl-decaprenol in the intracellular. MNXR21372_i (EC 2.4.1.-), encoded by MetaCyc_GHGF_1195_MONOMER.
- H(+) + N-acetylglucosamine--N-acetylmuramyl-(pentapeptide) pyrophosphoryl-decaprenol + UDP <-> N-acetylmuramoyl-pentapeptide-diphospho-decaprenol + UDP-N-acetyl-alpha-D-glucosamine(2-) in the intracellular. MNXR62270_i (EC 2.4.1.227), encoded by MetaCyc_GHGF_488_MONOMER.
- UDP-N-acetylmuramoyl-L-alanyl-D-glutamyl-6-carboxy-L-lysyl-D-alanyl-D-alanine + trans,octacis-decaprenyl phosphate <-> N-acetylmuramoyl-pentapeptide-diphospho-decaprenol + UMP(2-) in the intracellular. MNXR62269_i (EC 2.7.8.-), encoded by MetaCyc_GHGF_626_MONOMER.
- ditrans,octacis-undecaprenyl phosphate + UDP-N-acetylmuramoyl-L-alanyl-γ-D-glutamyl-L-lysyl-D-alanine <-> N-acetylmuramoyl-L-alanyl-γ-D-glutamyl-L-lysyl- D-alanyl-diphosphoundecaprenol + UMP(2-) in the intracellular. MNXR37391_i (EC 2.7.8.13), encoded by MetaCyc_GHGF_626_MONOMER.
- UDP-N-acetylmuramoyl-L-alanyl-gamma-D-glutamyl-L-lysyl-D-alanyl-D-alanine(3-) + ditrans,octacis-undecaprenyl phosphate <-> undecaprenyldiphosphonato-N-acetylmuramoyl-L-alanyl-D-gamma-glutamyl-L-lysyl-D-alanyl-D-alanine + UMP(2-) in the intracellular. MNXR36198_i (EC 2.7.8.13), encoded by MetaCyc_GHGF_626_MONOMER.
- UMP(2-) + α-D-galactosyl-diphosphoundecaprenol <-> ditrans,octacis-undecaprenyl phosphate + UDP-alpha-D-galactose in the intracellular. MNXR61617_i (EC 2.7.8.6), encoded by MetaCyc_GHGF_1396_MONOMER.
- UMP(2-) + H2O <-> uridine + phosphate in the intracellular. RXN-14025, no gene assigned.
- 4 H2O + 2 a peptidoglycan dimer (mycobacteria) <-> H(+) + a peptidoglycan with L,D cross-links (mycobacteria) + 4 D-alanine zwitterion + ω, mono-trans,octa-cis-decaprenyl diphosphate in the intracellular. MNXR21181_i, no gene assigned.
- a peptidoglycan dimer (meso-diaminopimelate containing) + 2 H2O <-> a peptidoglycan with D,D cross-links (meso-diaminopimelate containing) + 2 D-alanine zwitterion + Undecaprenyl diphosphate in the intracellular. MNXR62348_i (EC 3.4.16.4), encoded by MetaCyc_GHGF_1318_MONOMER.
- H(+) + a peptidoglycan dimer (S. aureus) + Undecaprenyl diphosphate <-> 2 undecaprenyldiphospho-N-acetyl-(N-acetylglucosaminyl)muramoyl-L-alanyl-D-isoglutaminyl-(glycyl)5-L-lysyl-D-alanyl-D-alanine in the intracellular. MNXR62347_i (EC 2.4.1.129), encoded by MetaCyc_GHGF_1195_MONOMER or MetaCyc_GHGF_1318_MONOMER.
- H(+) + a peptidoglycan dimer (E. faeciums) + Undecaprenyl diphosphate <-> 2 N-acetylmuramoyl-L-alanyl-D-isoglutaminyl-N-(β-D-asparaginyl)-L-lysyl-D-alanyl-D-alanine-diphosphoundecaprenyl-N-acetylglucosamine in the intracellular. MNXR62357_i (EC 2.4.1.129), encoded by MetaCyc_GHGF_1195_MONOMER or MetaCyc_GHGF_1318_MONOMER.
- undecaprenyldiphosphonato-N-acetyl-(N-acetylglucosaminyl)muramoyl-L-alanyl-gamma-D-glutamyl-L-lysyl-D-alanyl-D-alanine + peptidoglycan <-> peptidoglycan + Undecaprenyl diphosphate in the intracellular. MNXR61525_i (EC 2.4.1.129), encoded by MetaCyc_GHGF_1195_MONOMER or MetaCyc_GHGF_1318_MONOMER.
- H2O + peptidoglycan <-> N-acetyl-D-glucosamine + a peptidoglycan with cleaved N-acetyl-glucosamine in the intracellular. MNXR61699_i (EC 3.2.1.17), encoded by MetaCyc_GHGF_675_MONOMER.
- H(+) + a peptidoglycan dimer (meso-diaminopimelate containing) + Undecaprenyl diphosphate <-> 2 N-acetylmuramoyl-L-alanyl-D-glutamyl-meso-2,6-diaminopimelyl-D-alanyl-D-alanine-diphosphoundecaprenyl-N-acetylglucosamine in the intracellular. MNXR63920_i (EC 2.4.1.129), encoded by MetaCyc_GHGF_1195_MONOMER or MetaCyc_GHGF_1318_MONOMER.
- H(+) + a peptidoglycan dimer (tetrapeptide) + Undecaprenyl diphosphate <-> 2 N-acetylmuramoyl-L-alanyl-D-isoglutaminyl-N-(β-D-asparaginyl)-L-lysyl-D-alanine-diphosphoundecaprenyl-N-acetylglucosamine in the intracellular. MNXR62355_i (EC 2.4.1.129), encoded by MetaCyc_GHGF_1195_MONOMER or MetaCyc_GHGF_1318_MONOMER.
- D-glucopyranose <-> keto-D-fructose in the intracellular. MNXR61962_i (EC 5.3.1.5), encoded by MetaCyc_GHGF_476_MONOMER.
- aldehydo-D-xylose <-> D-xylulose in the intracellular. MNXR32942_i (EC 5.3.1.5), encoded by MetaCyc_GHGF_476_MONOMER.
- H(+) + D-xylulose 5-phosphate(2-) + ADP <-> ATP + D-xylulose in the intracellular. MNXR5372_i (EC 2.7.1.17), no gene assigned.
- (S)-4,5-dihydroxypentane-2,3-dione <-> (2S,4S)-2-methyl-2,4-dihydroxydihydrofuran-3-one in the intracellular. MNXR20792_i, no gene assigned.
- H2O + (2S,4S)-2-methyl-2,4-dihydroxydihydrofuran-3-one <-> (2S,4S)-2-methyl-2,3,3,4-tetrahydroxytetrahydrofuran in the intracellular. MNXR20794_i, no gene assigned.
- 2-Hydroxy-2,4-pentadienoate <-> (3Z)-2-oxopent-3-enoate in the intracellular. MNXR63002_i, no gene assigned.
- a cis-Δ3-decenoyl-[acp] <-> a trans-Δ2-decenoyl-[acp] in the intracellular. MNXR20037_i (EC 5.3.3.14), no gene assigned.
- (S)-4,5-dihydroxypentane-2,3-dione <-> (2R,4S)-2-methyl-2,4-dihydroxydihydrofuran-3-one in the intracellular. MNXR62124_i, no gene assigned.
- H2O + (2R,4S)-2-methyl-2,4-dihydroxydihydrofuran-3-one <-> (2R,4S)-2-methyltetrahydrofuran-2,3,3,4-tetrol in the intracellular. MNXR62125_i, no gene assigned.
- H2O + N-substituted aminoacyl-tRNA <-> an N-substituted amino acid + polynucleotide in the intracellular. MNXR61873_i (EC 3.1.1.29), encoded by MetaCyc_GHGF_1028_MONOMER.
- H2O + Asn-tRNA(Asn) <-> 2 H(+) + L-asparagine zwitterion + tRNA(Asn) in the intracellular. MNXR62606_i (EC 3.1.1.29), encoded by MetaCyc_GHGF_1028_MONOMER.
- beta-D-glucose 1-phosphate(2-) <-> alpha-D-glucose 1-phosphate(2-) in the intracellular. MNXR37313_i, no gene assigned.
- H2O + phosphatidylglycerophosphate (1-octadecenoyl(9Z), 2-palmitoyl) <-> phosphate + 1-18:1-2-16:0-phosphatidylglycerol in the intracellular. MNXR62919_i (EC 3.1.3.27), encoded by MetaCyc_GHGF_1387_MONOMER.
- a tRNA pseudouridine38-40 <-> a tRNA uridine38-40 in the intracellular. MNXR48354_i (EC 5.4.99.12), encoded by MetaCyc_GHGF_115_MONOMER or MetaCyc_GHGF_390_MONOMER or MetaCyc_GHGF_1033_MONOMER or MetaCyc_GHGF_1385_MONOMER.
- H2O + myo-inositol monophosphate <-> myo-inositol + phosphate in the intracellular. MNXR37344_i (EC 3.1.3.25), encoded by MetaCyc_GHGF_1002_MONOMER.
- H2O + 1D-myo-inositol 6-phosphate(2-) <-> myo-inositol + phosphate in the intracellular. MNXR58022_i (EC 3.1.3.25), no gene assigned.
- myo-inositol + phosphate <-> 1D-myo-inositol (5)-monophosphate + H2O in the intracellular. MNXR62244_i (EC 3.1.3.25), no gene assigned.
- H2O + 1D-myo-inositol (2) monophosphate <-> myo-inositol + phosphate in the intracellular. MNXR63326_i, no gene assigned.
- sn-glycerol 1-phosphate(2-) + a diacylglycerol prolipoprotein <-> a prolipoprotein + sn-glycerol 3-phosphate(2-) in the intracellular. MNXR63856_i, encoded by MetaCyc_GHGF_1340_MONOMER.
- hexadecanedioyl-CoA: C37H60N7O19P3S + sn-glycerol 3-phosphate(2-) <-> CoA + 1-C16:0-DCA-2-LPA: C19H35O9P in the intracellular. RXN-13805, encoded by MetaCyc_GHGF_5_MONOMER.
- H(+) + UDP-N-acetylmuramoyl-L-alanyl-gamma-D-glutamyl-L-lysyl-D-alanyl-D-alanine(3-) + ADP + phosphate <-> ATP + D-alanyl-D-alanine + UDP-N-acetylmuramoyl-L-alanyl-D-gamma-glutamyl-L-lysine(3-) in the intracellular. MNXR26369_i (EC 6.3.2.10), encoded by MetaCyc_GHGF_994_MONOMER.
- a 3'-terminal unsaturated sugar + a 5'-phosphopolynucleotide <-> a DNA containing abasic site in the intracellular. MNXR20028_i (EC 4.2.99.18), encoded by MetaCyc_GHGF_421_MONOMER or MetaCyc_GHGF_1570_MONOMER.
- a DNA containing a apyrimidinic site <-> a damaged DNA pyrimidine in the intracellular. MNXR24138_i (EC 4.2.99.18), encoded by MetaCyc_GHGF_421_MONOMER or MetaCyc_GHGF_1570_MONOMER.
- CMP + H2O <-> cytidine + phosphate in the intracellular. RXN-14026, no gene assigned.
- ATP + cob(I)yrinate a,c-diamide <-> adenosylcob(III)yrinate a,c-diamide + triphosphate(4-) in the intracellular. MNXR62102_i (EC 2.5.1.17), encoded by MetaCyc_GHGF_304_MONOMER.
- ATP + double-stranded DNA <-> a negatively supercoiled DNA + ADP + phosphate in the intracellular. MNXR61838_i (EC 5.99.1.3), encoded by MetaCyc_GHGF_247_MONOMER or MetaCyc_GHGF_385_MONOMER or MetaCyc_GHGF_1196_MONOMER.
- a negatively supercoiled DNA <-> a relaxed DNA in the intracellular. MNXR20040_i (EC 5.99.1.2), encoded by MetaCyc_GHGF_986_MONOMER.
- glycolaldehyde + 2-amino-6-(hydroxymethyl)-7,8-dihydropteridin-4-ol <-> 7,8-dihydromonapterin in the intracellular. MNXR62226_i (EC 4.1.2.25), encoded by MetaCyc_GHGF_1152_MONOMER.
- H(+) + a protein N-phospho-L-histidine + ADP <-> ATP + a [protein]-L-histidine in the intracellular. MNXR19579_i (EC 2.7.13.3), encoded by MetaCyc_GHGF_191_MONOMER or MetaCyc_GHGF_1006_MONOMER.
- purine ribonucleoside + arsenate(2-) <-> ribose-1-arsenate + purine nucleobase in the intracellular. MNXR37677_i (EC 2.4.2.1), encoded by MetaCyc_GHGF_959_MONOMER.
- a purine 2'-deoxyribonucleoside: + phosphate <-> purine nucleobase + 2-deoxy-alpha-D-ribose 1-phosphate(2-) in the intracellular. RXN-14029, encoded by MetaCyc_GHGF_959_MONOMER.
- purine ribonucleoside + phosphate <-> alpha-D-ribose 1-phosphate(2-) + purine nucleobase in the intracellular. MNXR37237_i (EC 2.4.2.1), encoded by MetaCyc_GHGF_959_MONOMER.
- sedoheptulose 7-phosphate(2-) <-> D-glycero-D-manno-heptose 7-phosphate in the intracellular. D-glycero-beta-D-manno-heptose-7-phosphate aldose-ketose-isomerase (EC 5.3.1.28), encoded by MetaCyc_GHGF_964_MONOMER.
- a 3' half-tRNA molecule with a hydroxyl on its 5' end <-> a ligated tRNA in the intracellular. MNXR24190_i (EC 6.5.1.-), encoded by MetaCyc_GHGF_950_MONOMER.
- beta-lactam + H2O <-> a substituted β-amino acid in the intracellular. beta-Lactamhydrolase (EC 3.5.2.6), encoded by MetaCyc_GHGF_137_MONOMER.
- H(+) + guanosine 3',5'-bis(diphosphate) + AMP <-> ATP + GDP(2-) in the intracellular. MNXR55552_i (EC 2.7.6.5), encoded by MetaCyc_GHGF_11_MONOMER.
- H2O + dGDP + an oxidized NrdH glutaredoxin-like protein <-> GDP(2-) + a reduced NrdH glutaredoxin-like protein in the intracellular. MNXR63988_i (EC 1.17.4.-), no gene assigned.
- H2O + dADP + an oxidized NrdH glutaredoxin-like protein <-> ADP + a reduced NrdH glutaredoxin-like protein in the intracellular. MNXR63987_i (EC 1.17.4.-), no gene assigned.
- CDP + an oxidized NrdH glutaredoxin-like protein <-> H2O + dCDP + a reduced NrdH glutaredoxin-like protein in the intracellular. MNXR62119_i (EC 1.17.4.-), no gene assigned.
- UDP + a reduced NrdH glutaredoxin-like protein <-> H2O + dUDP + an oxidized NrdH glutaredoxin-like protein in the intracellular. MNXR63986_i (EC 1.17.4.-), no gene assigned.
- peptidylproline (ω = 180) <-> peptidylproline (ω = 0) in the intracellular. MNXR49336_i (EC 5.2.1.8), encoded by MetaCyc_GHGF_99_MONOMER.
- phosphate + propanoyl-CoA <-> CoA + propanoyl phosphate in the intracellular. MNXR62082_i (EC 2.3.1.-), encoded by MetaCyc_GHGF_910_MONOMER.
- an AP(apurinic or apyrimidinic) site created by glycosylic bond cleavage <-> AP site removed from DNA in the intracellular. MNXR19648_i (EC 3.1.21.2), encoded by MetaCyc_GHGF_1470_MONOMER.
- single-stranded DNA <-> a short RNA Segment in the intracellular. MNXR63873_i (EC 2.7.7.-), encoded by MetaCyc_GHGF_888_MONOMER.
- a 16S rRNA pseudouridine516 <-> a 16S rRNA uridine516 in the intracellular. MNXR9196_i (EC 5.4.99.19), encoded by MetaCyc_GHGF_867_MONOMER or MetaCyc_GHGF_874_MONOMER.
- crotonoyl-CoA(4-) + a reduced electron-transfer flavoprotein <-> an oxidized electron-transfer flavoprotein + butanoyl-CoA in the intracellular. MNXR20180_i (EC 1.3.8.1), no gene assigned.
- glycine + L-tyrosine zwitterion + L-aspartate(1-) + L-lysinium(1+) + L-threonine zwitterion + L-isoleucine zwitterion + L-leucine zwitterion + L-valine zwitterion + L-argininium(1+) + L-asparagine zwitterion + glutamate(1-) + L-glutamine zwitterion + L-proline + L-histidine zwitterion + L-alanine zwitterion + L-serine + L-cysteine zwitterion + L-methionine zwitterion + L-phenylalanine + L-tryptophan zwitterion + AMP + GMP(3-) + CMP + UMP(2-) + dAMP + dGMP(2-) + dCMP(2-) + dTMP + glycogen + ATP -> ADP + phosphate + biomass in the biomass. BIOMASS_REACTION, no gene assigned.
- ATP + long chain polyphosphate <-> long chain polyphosphate + ADP in the intracellular. MNXR20651_i (EC 2.7.4.1), encoded by MetaCyc_GHGF_1041_MONOMER.